AGORA2 Escherichia coli KTE53: Pyrimidine catabolism
Organism: Escherichia coli KTE53
16 reactions and 22 genes.

1. ATP:2-deoxy-5-hydroxymethylcytidine-5-diphosphate phosphotransferase
   2-Deoxy-5-hydroxymethylcytidine-5-diphosphate + ATP <-> 2-Deoxy-5-hydroxymethylcytidine-5-triphosphate + ADP  (cytosol)
   Genes: WP_000963841.1

2. Cytosine Deaminase, EC 3.5.4.1
   cytosine + H2O + H+ -> Ammonium + uracil  (cytosol)
   Genes: WP_001443227.1 or A1SE_RS18860

3. Pyrimidine-Nucleoside Phosphorylase (Uracil), EC 2.4.2.2, 2.4.2.3
   phosphate + Uridine <-> alpha-D-Ribose 1-phosphate + uracil  (cytosol)
   Genes: WP_000045172.1 or A1SE_RS20405

4. dCTP aminohydrolase (dUMP-forming)
   dCTP + 2 H2O -> dUMP + Ammonium + Diphosphate  (cytosol)
   Genes: A1SE_RS08945 or WP_000553553.1

5. 5-Nucleotidase (dUMP), EC 3.1.3.5, 3.1.3.89
   dUMP + H2O -> Deoxyuridine + phosphate  (cytosol)
   Genes: (A1SE_RS18255 or A1SE_RS19830 or A1SE_RS19835 or A1SE_RS19820) or A1SE_RS06110

6. Dihydropyrimidinase (5, 6-Dihydrouracil), EC 3.5.2.2
   5,6-dihydrouracil + H2O -> N-carbamoyl-beta-alaninate + H+  (cytosol)
   Genes: A1SE_RS23095 or A1SE_RS09935

7. Dihydropyrimidinase (Dihydrothymine), EC 3.5.2.2
   5,6-dihydrothymine + H2O -> 3-Ureidoisobutyrate + H+  (cytosol)
   Genes: A1SE_RS09935 or A1SE_RS23095

8. DUTP Diphosphatase, EC 3.6.1.-, 3.6.1.23, 3.6.1.9
   dUTP + H2O -> dUMP + H+ + Diphosphate  (cytosol)
   Genes: (WP_000976070.1 or A1SE_RS00790) or (WP_001305111.1 or A1SE_RS03665 or WP_000892317.1)

9. 5-Methylcytosine aminohydrolase, EC 3.5.4.1
   5-Methylcytosine + H2O + H+ -> Ammonium + Thymine  (cytosol)
   Genes: WP_001443227.1 or A1SE_RS18860

10. Thymidine Phosphorylase, EC 2.4.2.2, 2.4.2.4
   phosphate + Thymidine <-> 2-Deoxy-D-ribose 1-phosphate + Thymine  (cytosol)
   Genes: A1SE_RS21940 or WP_000477811.1

11. 5-Nucleotidase (UMP), EC 3.1.3.5
   H2O + UMP -> phosphate + Uridine  (cytosol)
   Genes: A1SE_RS19835 or A1SE_RS19820 or A1SE_RS18255 or A1SE_RS19830

12. 5-Nucleotidase (dCMP), EC 3.1.3.5, 3.1.3.89
   dCMP + H2O -> Deoxycytidine + phosphate  (cytosol)
   Genes: A1SE_RS18255 or A1SE_RS19830 or A1SE_RS19835 or A1SE_RS19820

13. Deoxycytidine Deaminase, EC 3.5.4.5
   Deoxycytidine + H2O + H+ -> Deoxyuridine + Ammonium  (cytosol)
   Genes: (WP_000553553.1 or A1SE_RS08945) or A1SE_RS18040

14. 5-Nucleotidase (CMP), EC 3.1.3.5, 3.1.3.91
   CMP + H2O -> Cytidine + phosphate  (cytosol)
   Genes: A1SE_RS18255 or A1SE_RS19830 or A1SE_RS19835 or A1SE_RS19820

15. Cytidine Deaminase, EC 3.5.4.5
   Cytidine + H2O + H+ -> Ammonium + Uridine  (cytosol)
   Genes: (A1SE_RS08945 or WP_000553553.1) or A1SE_RS18040

16. 5-Nucleotidase (dTMP), EC 3.1.3.35, 3.1.3.5, 3.1.3.89
   dTMP + H2O -> phosphate + Thymidine  (cytosol)
   Genes: A1SE_RS19830 or A1SE_RS18255 or A1SE_RS19820 or A1SE_RS19835

Genes: WP_000963841.1, WP_001443227.1, A1SE_RS18860, A1SE_RS08945, WP_000553553.1, A1SE_RS18040, A1SE_RS23095, A1SE_RS09935, WP_000976070.1, A1SE_RS00790, WP_001305111.1, A1SE_RS03665, WP_000892317.1, A1SE_RS18255, A1SE_RS19830, A1SE_RS19835, A1SE_RS19820, A1SE_RS06110, WP_000045172.1, A1SE_RS20405, A1SE_RS21940, WP_000477811.1